One subsystem of EMBL GEMs Eubacterium ventriosum ATCC 27560, a genome-scale metabolic model of Eubacterium ventriosum ATCC 27560: 3 reactions and 2 genes.
The model file names no subsystems; reactions are grouped by the subsystem or pathway that their identifiers have in BiGG, VMH, KEGG or MetaCyc, so a group may be only a fragment of its pathway.

1. ATP synthase (four protons for one ATP) (periplasm), EC 3.6.3.14
   ADP [cytosol] + Phosphate [cytosol] + 4 H+ [periplasm] -> ATP [cytosol] + 3 H+ [cytosol] + H2O [cytosol]

2. Calcium transport via ABC system, EC 3.6.3.8
   ATP [cytosol] + H2O [cytosol] + Calcium [extracellular space] -> ADP [cytosol] + Calcium [cytosol] + H+ [cytosol] + Phosphate [cytosol]
   Genes: NQ558_RS11180

3. Thioredoxin reductase (NADPH), EC 1.8.1.9
   H+ + Nicotinamide adenine dinucleotide phosphate - reduced + Oxidized thioredoxin -> Nicotinamide adenine dinucleotide phosphate + Reduced thioredoxin  (cytosol)
   Genes: WP_040446513.1

Subsystem: Oxidative Phosphorylation